Cofactor and Prosthetic Group Metabolism in Escherichia coli Nissle 1917 (genome 316435.58)
Subsystem of BiGGr 316435_58, a genome-scale metabolic model of Escherichia coli Nissle 1917 (genome 316435.58). It holds 5 reactions and 7 genes.
The model file names no subsystems; reactions are grouped by the subsystem or pathway that their identifiers have in BiGG, VMH, KEGG or MetaCyc, so a group may be only a fragment of its pathway.

- 5-amino-6-(D-ribitylamino)uracil + (2S)-2-hydroxy-3-oxobutyl phosphate(2-) -> 6,7-dimethyl-8-(1-D-ribityl)lumazine + 2 H2O + phosphate in the cytosol. riboflavin synthase, encoded by KGLFJDOJ_03706.
- ATP(4-) + pyridoxal -> ADP(3-) + hydron + pyridoxal 5'-phosphate(2-) in the cytosol. pyridoxal kinase, encoded by KGLFJDOJ_01090 or KGLFJDOJ_00180.
- 2 hydron + 2 superoxide -> hydrogen peroxide + dioxygen in the cytosol. superoxide dismutase, encoded by KGLFJDOJ_02683 or KGLFJDOJ_00199.
- 5-(2-hydroxyethyl)-4-methylthiazole + ATP(4-) -> 4-methyl-5-(2-phosphonatooxyethyl)thiazole(2-) + ADP(3-) + hydron in the cytosol. hydroxyethylthiazole kinase, encoded by KGLFJDOJ_00773.
- (R)-4'-phosphonatopantothenate(3-) + CTP(4-) + L-cysteine zwitterion -> N-[(R)-4-phosphonatopantothenoyl]-L-cysteinate(3-) + cytidine 5'-monophosphate(2-) + hydron + diphosphate(3-) in the cytosol. phosphopantothenate-cysteine ligase, encoded by KGLFJDOJ_02372.